Pathway: Cobalamin transport and metabolism - Allobosea sp. RAC05
KEGG pathway bos04980
Organism: Allobosea sp. RAC05 (Prokaryotes > Bacteria > Alphaproteobacteria > Allobosea)
The steps and any description are KEGG's general ones. This genome's genes are matched to them by orthology.
Class: Organismal Systems > Digestive system

Interactions and regulation (reference wiring, genes placed by orthology):
  BSY19_4601 [MMAB] activates Cob(II)alamin by binding.
  Cobamide coenzyme activates BSY19_1826 [MUT]/BSY19_1828 [MUT].
  Cobamide coenzyme binds BSY19_1814 [MMAA].
  BSY19_1814 [MMAA] binds BSY19_1826 [MUT]/BSY19_1828 [MUT].

Genes:
  BSY19_4601: cob(I)alamin adenosyltransferase [K00798; EC 2.5.1.17]
  BSY19_1814: LAO/AO transport system ATPase [K07588; EC 3.6.5.-]
  BSY19_1826: hypothetical protein [K01847; EC 5.4.99.2]
  BSY19_1828: methylmalonyl-CoA mutase family protein [K01847; EC 5.4.99.2]
  metH (BSY19_3562): methionine synthase [K00548; EC 2.1.1.13]
